Cardiolipin Biosynthesis CL(18:2(9Z,12Z)/18:1(9Z)/16:0/20:4(5Z,8Z,11Z,14Z)) (SMP0217407)

Organism: Homo sapiens
Category: Metabolite Pathway / Metabolic

Description
Cardiolipin (CL) is an important component of the inner mitochondrial membrane where it constitutes about 20% of the total lipid composition. It is essential for the optimal function of numerous enzymes that are involved in mitochondrial energy metabolism (Wikipedia). Cardiolipin biosynthesis occurs mainly in the mitochondria, but there also exists an alternative synthesis route for CDP-diacylglycerol that takes place in the endoplasmic reticulum. This second route may supplement this pathway. All membrane-localized enzymes are coloured dark green in the image. First, dihydroxyacetone phosphate (or glycerone phosphate) from glycolysis is used by the cytosolic enzyme glycerol-3-phosphate dehydrogenase [NAD(+)] to synthesize sn-glycerol 3-phosphate. Second, the mitochondrial outer membrane enzyme glycerol-3-phosphate acyltransferase esterifies an acyl-group to the sn-1 position of sn-glycerol 3-phosphate to form 1-acyl-sn-glycerol 3-phosphate (lysophosphatidic acid or LPA). Third, the enzyme 1-acyl-sn-glycerol-3-phosphate acyltransferase converts LPA into phosphatidic acid (PA or 1,2-diacyl-sn-glycerol 3-phosphate) by esterifying an acyl-group to the sn-2 position of the glycerol backbone. PA is then transferred to the inner mitochondrial membrane to continue cardiolipin synthesis. Fourth, magnesium-dependent phosphatidate cytidylyltransferase catalyzes the conversion of PA into CDP-diacylglycerol. Fifth, CDP-diacylglycerol--glycerol-3-phosphate 3-phosphatidyltransferase synthesizes phosphatidylglycerophosphate (PGP). Sixth, phosphatidylglycerophosphatase and protein-tyrosine phosphatase dephosphorylates PGP to form phosphatidylglycerol (PG). Last, cardiolipin synthase catalyzes the synthesis of cardiolipin by transferring a phosphatidyl group from a second CDP-diacylglycerol to PG. It requires a divalent metal cation cofactor.

References
PMID 16678169, PMID 21173190, PMID 22409430, PMID 16460752, PMID 24549054, PMID 7772607, PMID 14702039, PMID 17974005